iCHO_K1_published (KontoravdiLab/Bilevel-strain-design): GLUTAMATE METABOLISM
Organism: an organism or community that the file does not name
12 reactions and 9 genes.

1. L-alanine transaminase, EC 2.6.1.2
   2-Oxoglutarate + L-alanine <-> L-glutamate(1-) + pyruvate  (cytosol)
   Genes: 100760506 or 100768176

2. glutamine synthetase, EC 6.3.1.2
   ATP(4-) + L-glutamate(1-) + Ammonium -> ADP(3-) + L-glutamine + H+ + phosphate  (cytosol)
   Genes: 100764163

3. glutaminase, EC 1.4.1.13, 1.4.7.1, 3.5.1.2
   L-glutamine + H2O -> L-glutamate(1-) + Ammonium  (cytosol)

4. glutaminase (mitochondrial), EC 1.4.1.13, 1.4.7.1, 3.5.1.2
   L-glutamine + H2O -> L-glutamate(1-) + Ammonium  (mitochondria)
   Genes: 100689202 or 100774486

5. glutamate dehydrogenase (NAD) (mitochondrial)
   L-glutamate(1-) + H2O + NAD(1-) <-> 2-Oxoglutarate + H+ + NADH(2-) + Ammonium  (mitochondria)
   Genes: 100759948

6. glutamate dehydrogenase (NADP), mitochondrial, EC 1.4.1.13, 1.4.1.3, 1.4.1.4
   L-glutamate(1-) + H2O + NADP(-3) <-> 2-Oxoglutarate + H+ + NADPH(-4) + Ammonium  (mitochondria)
   Genes: 100759948

7. glutathione oxidoreductase, EC 1.8.1.7
   Oxidized glutathione + H+ + NADPH(-4) -> 2 Reduced glutathione + NADP(-3)  (mitochondria)
   Genes: 100757970

8. Succinate-semialdehyde:NADP+ oxidoreductase Glutamate metabolism / Tyrosine metabolism / Butanoate metabolism EC:1.2.1.16, EC 1.2.1.79
   H2O + NADP(-3) + Succinic semialdehyde <-> 2 H+ + NADPH(-4) + Succinate  (mitochondria)

9. 4-Aminobutyraldehyde:NAD+ oxidoreductase Urea cycle and metabolism of amino groups EC:1.2.1.3
   4-Aminobutanal + H2O + NADP(-3) <-> 4-Aminobutanoate, GABA + 2 H+ + NADPH(-4)  (mitochondria)

10. succinate-semialdehyde dehydrogenase (NAD) reversible (mitochondrial), EC 1.2.1.16, 1.2.1.24
   H2O + NAD(1-) + Succinic semialdehyde <-> 2 H+ + NADH(2-) + Succinate  (mitochondria)
   Genes: 100764462

11. glutathione oxidoreductase
   Oxidized glutathione + H+ + NADPH(-4) -> 2 Reduced glutathione + NADP(-3)  (cytosol)
   Genes: 100757970

12. 1-pyrroline-5-carboxylate dehydrogenase, mitochondrial, EC 1.2.1.88, 1.5.1.12
   1-Pyrroline-5-carboxylate + 2 H2O + NAD(1-) -> L-glutamate(1-) + H+ + NADH(2-)  (mitochondria)
   Genes: 100764994